# Metabolic pathways - Acinetobacter lanii (part 5 of 7)
KEGG pathway alj01100
Organism: Acinetobacter lanii (Prokaryotes > Bacteria > other Gammaproteobacteria > Acinetobacter)
Derived from the reference map by orthology, which does not show that the pathway is active here.

Assimilatory sulfate reduction, sulfate => H2S (module M00176, partly present)
Step 4: Sulfite <=> Hydrogen sulfide. Hydrogen sulfide + 3 NADP+ + 3 H2O <=> Sulfite + 3 NADPH + 3 H+ (R00858, EC 1.8.1.2). Catalysed by sulfite reductase (NADPH) flavoprotein alpha-component: G8D99_03695, G8D99_07750; sulfite reductase (NADPH) hemoprotein beta-component: G8D99_02780.

Isoleucine biosynthesis, pyruvate => 2-oxobutanoate (module M00535, partly present)
Step 1: Pyruvate <=> (R)-2-Methylmalate. Reaction R07399. No gene is listed for this step.
Step 2: (R)-2-Methylmalate <=> 2-Methylmaleate. (R)-2-Methylmalate <=> 2-Methylmaleate + H2O (R03896, EC 4.2.1.35). Catalysed by 3-isopropylmalate/(R)-2-methylmalate dehydratase large subunit: leuC; 3-isopropylmalate/(R)-2-methylmalate dehydratase small subunit: leuD.
Step 3: 2-Methylmaleate <=> D-erythro-3-Methylmalate. 2-Methylmaleate + H2O <=> D-erythro-3-Methylmalate (R03898, EC 4.2.1.35). Catalysed by 3-isopropylmalate/(R)-2-methylmalate dehydratase large subunit: leuC; 3-isopropylmalate/(R)-2-methylmalate dehydratase small subunit: leuD.
Step 4: D-erythro-3-Methylmalate <=> 2-Oxobutanoate. 2-Oxobutanoate + CO2 + NADH + H+ <=> D-erythro-3-Methylmalate + NAD+ (R00994, EC 1.1.1.85). Catalysed by 3-isopropylmalate dehydrogenase: leuB.

Assimilatory nitrate reduction, nitrate => ammonia (module M00531, partly present)
Step 1: Nitrate <=> Nitrite. Nitrite + Acceptor + H2O <=> Nitrate + Reduced acceptor (R00798, EC 1.7.99.-). Catalysed by assimilatory nitrate reductase catalytic subunit: G8D99_08315.
Step 2: Nitrite <=> Ammonia. Ammonia + 3 NAD+ + 2 H2O <=> Nitrite + 3 NADH + 3 H+ (R00787, EC 1.7.1.15, 1.7.1.4). Catalysed by nitrite reductase (NADH) large subunit: nirB (G8D99_08325); nitrite reductase [NAD(P)H] large subunit: nirD (G8D99_08320). Alternatively: Ammonia + 3 NADP+ + 2 H2O <=> Nitrite + 3 NADPH + 3 H+ (R00789, EC 1.7.1.4). Catalysed by nitrite reductase [NAD(P)H] large subunit: nirD.

Fatty acid biosynthesis, initiation (module M00082, partly present)
Step 1: Acetyl-CoA <=> Malonyl-CoA. ATP + Acetyl-CoA + HCO3- <=> ADP + Orthophosphate + Malonyl-CoA (R00742, EC 6.4.1.2). Catalysed by acetyl-CoA carboxylase, biotin carboxylase subunit: accC (G8D99_07365); acetyl-CoA carboxylase carboxyl transferase subunit alpha: G8D99_12595; acetyl-CoA carboxylase carboxyl transferase subunit beta: G8D99_12275; acetyl-CoA carboxylase biotin carboxyl carrier protein: G8D99_07370.
Step 2: Malonyl-CoA <=> Malonyl-[acyl-carrier protein]. Malonyl-CoA + Acyl-carrier protein <=> CoA + Malonyl-[acyl-carrier protein] (R01626, EC 2.3.1.39). Catalysed by [acyl-carrier-protein] S-malonyltransferase: fabD (G8D99_03145).
Step 3: From the substrate of step 1: Acetyl-CoA <=> Acetyl-[acyl-carrier protein]. Reaction R01624. No gene is listed for this step.
Step 4: Acetyl-[acyl-carrier protein] + Malonyl-[acyl-carrier protein] <=> Acetoacetyl-[acp]. Reaction R04355 (G8D99_11950), as in step 1 of module M00083.

Guanine ribonucleotide degradation, GMP => Urate (module M00959, partly present)
Step 1: GMP <=> Guanosine. GMP + H2O <=> Guanosine + Orthophosphate (R01227, EC 3.1.3.5, 3.1.3.-). Catalysed by 5'/3'-nucleotidase: surE; GMP/IMP 5'-nucleotidase: G8D99_07135.
Step 2: Guanosine <=> Guanine. Guanosine + Orthophosphate <=> Guanine + alpha-D-Ribose 1-phosphate (R02147, EC 2.4.2.1). Catalysed by purine-nucleoside/S-methyl-5'-thioadenosine phosphorylase / adenosine deaminase: pgeF; purine/pyrimidine-nucleoside phosphorylase: G8D99_13960.
Step 3: Guanine <=> Xanthine. Guanine + H2O <=> Xanthine + Ammonia (R01676, EC 3.5.4.3). Catalysed by guanine deaminase: guaD (G8D99_15455).
Step 4: Xanthine <=> Urate. Reaction R02103 or R02107. No gene is listed for this step.

C10-C20 isoprenoid biosynthesis, bacteria (module M00364, partly present)
Step 1: Dimethylallyl diphosphate + Isopentenyl diphosphate <=> Geranyl diphosphate. Dimethylallyl diphosphate + Isopentenyl diphosphate <=> Diphosphate + Geranyl diphosphate (R01658, EC 2.5.1.1). Catalysed by farnesyl diphosphate synthase: G8D99_03935.
Step 2: Geranyl diphosphate + Isopentenyl diphosphate <=> trans,trans-Farnesyl diphosphate. Geranyl diphosphate + Isopentenyl diphosphate <=> Diphosphate + trans,trans-Farnesyl diphosphate (R02003, EC 2.5.1.10). Catalysed by farnesyl diphosphate synthase: G8D99_03935.
Step 3: trans,trans-Farnesyl diphosphate + Isopentenyl diphosphate <=> Geranylgeranyl diphosphate. Reaction R02061. No gene is listed for this step.

Methionine degradation (module M00035, partly present)
Step 1: L-Methionine <=> S-Adenosyl-L-methionine. Orthophosphate + Diphosphate + S-Adenosyl-L-methionine <=> ATP + L-Methionine + H2O (R00177, EC 2.5.1.6). Catalysed by S-adenosylmethionine synthetase: G8D99_06630.
Step 2: S-Adenosyl-L-methionine <=> S-Adenosyl-L-homocysteine. Reaction R04858. No gene is listed for this step.
Step 3: S-Adenosyl-L-homocysteine <=> L-Homocysteine. S-Adenosyl-L-homocysteine + H2O <=> Adenosine + L-Homocysteine (R00192, EC 3.13.2.1). Catalysed by adenosylhomocysteinase: G8D99_04715.
Step 4: L-Serine + L-Homocysteine <=> L-Cystathionine. Reaction R01290. No gene is listed for this step.

Acylglycerol degradation (module M00098, partly present)
Step 1: Triacylglycerol <=> 1,2-Diacyl-sn-glycerol. Triacylglycerol + H2O <=> 1,2-Diacyl-sn-glycerol + Fatty acid (R02250, EC 3.1.1.3). Catalysed by triacylglycerol lipase: G8D99_13645, G8D99_13650, G8D99_13655.
Step 2: 1,2-Diacyl-sn-glycerol <=> 1-Acylglycerol. 1,2-Diacyl-sn-glycerol + H2O <=> 1-Acylglycerol + Fatty acid (R02687, EC 3.1.1.3). Catalysed by triacylglycerol lipase: G8D99_13645, G8D99_13650, G8D99_13655.
Step 3: 1-Acylglycerol <=> Glycerol. Reaction R01351. No gene is listed for this step.

UDP-Glc biosynthesis, Glc => UDP-Glc (module M00549, partly present)
Step 1: alpha-D-Glucose <=> alpha-D-Glucose 6-phosphate. Reaction R01786 or R02189. No gene is listed for this step.
Step 2: alpha-D-Glucose 6-phosphate <=> D-Glucose 1-phosphate. D-Glucose 1-phosphate <=> alpha-D-Glucose 6-phosphate (R00959, EC 5.4.2.2). Catalysed by phosphomannomutase / phosphoglucomutase: G8D99_11830.
Step 3: D-Glucose 1-phosphate <=> UDP-glucose. UTP + D-Glucose 1-phosphate <=> Diphosphate + UDP-glucose (R00289, EC 2.7.7.9). Catalysed by UTP--glucose-1-phosphate uridylyltransferase: galU (G8D99_14995).

Galactose degradation, Leloir pathway, galactose => alpha-D-glucose-1P (module M00632, partly present)
Step 1: D-Galactose <=> alpha-D-Galactose (R10619, EC 5.1.3.3). Catalysed by aldose 1-epimerase: G8D99_05900.
Step 2: alpha-D-Galactose <=> alpha-D-Galactose 1-phosphate. Reaction R01092. No gene is listed for this step.
Step 3: alpha-D-Galactose 1-phosphate + UDP-glucose <=> UDP-alpha-D-galactose + D-Glucose 1-phosphate. Reaction R00955. No gene is listed for this step.
Step 4: UDP-alpha-D-galactose <=> UDP-glucose. UDP-glucose <=> UDP-alpha-D-galactose (R00291, EC 5.1.3.2). Catalysed by UDP-glucose 4-epimerase: galE (G8D99_07590), galE (G8D99_14980).

Dimethylsulfoniopropionate (DMSP) degradation, demethylation pathway, DMSP => methanethiol (module M00990, partly present)
Step 1: S,S-Dimethyl-beta-propiothetin <=> 3-(Methylthio)propanoate. Reaction R10333. No gene is listed for this step.
Step 2: 3-(Methylthio)propanoate <=> 3-(Methylthio)propanoyl-CoA. ATP + 3-(Methylthio)propanoate + CoA <=> AMP + Diphosphate + 3-(Methylthio)propanoyl-CoA (R10820, EC 6.2.1.44). Catalysed by 3-(methylthio)propionyl---CoA ligase: G8D99_08650, G8D99_12695.
Step 3: 3-(Methylthio)propanoyl-CoA <=> 3-(Methylthio)acryloyl-CoA. 3-(Methylthio)propanoyl-CoA + Acceptor <=> 3-(Methylthio)acryloyl-CoA + Reduced acceptor (R11130, EC 1.3.99.41). Catalysed by 3-(methylsulfanyl)propanoyl-CoA dehydrogenase: G8D99_01715, G8D99_02685, G8D99_02690, G8D99_08665.
Step 4: 3-(Methylthio)acryloyl-CoA <=> Methanethiol + Acetaldehyde. Reaction R10936. No gene is listed for this step.

Further reactions
* (25R)-3alpha,7alpha,12alpha-Trihydroxy-5beta-cholestan-26-oyl-CoA <=> (25S)-3alpha,7alpha,12alpha-Trihydroxy-5beta-cholestan-26-oyl-CoA (R08734, EC 5.1.99.4). Catalysed by alpha-methylacyl-CoA racemase: G8D99_12315.
* (25R)-3alpha,7alpha-Dihydroxy-5beta-cholestanoyl-CoA <=> (25S)-3alpha,7alpha-Dihydroxy-5beta-cholestanoyl-CoA (R08739, EC 5.1.99.4). Catalysed by alpha-methylacyl-CoA racemase: G8D99_12315.
* 3-Hydroxypropionyl-CoA <=> Propenoyl-CoA. 3-Hydroxypropionyl-CoA <=> Propenoyl-CoA + H2O (R03045, EC 4.2.1.17). Catalysed by enoyl-CoA hydratase: G8D99_06565, G8D99_08195, G8D99_08520; 3-hydroxyacyl-CoA dehydrogenase / enoyl-CoA hydratase / 3-hydroxybutyryl-CoA epimerase: G8D99_12335; 3-hydroxyacyl-CoA dehydrogenase / enoyl-CoA hydratase / 3-hydroxybutyryl-CoA epimerase / enoyl-CoA isomerase: fadB.
* 2-Hydroxymuconate semialdehyde <=> 2-Hydroxy-2,4-pentadienoate. 2-Hydroxy-2,4-pentadienoate + Formate <=> 2-Hydroxymuconate semialdehyde + H2O (R02604, EC 3.7.1.9). Catalysed by 2-hydroxymuconate-semialdehyde hydrolase: G8D99_13390.
* 2-Hydroxy-5-methyl-cis,cis-muconic semialdehyde <=> 2-Hydroxy-cis-hex-2,4-dienoate. 2-Hydroxy-5-methyl-cis,cis-muconic semialdehyde + H2O <=> Formate + 2-Hydroxy-cis-hex-2,4-dienoate (R05865, EC 3.7.1.9). Catalysed by 2-hydroxymuconate-semialdehyde hydrolase: G8D99_13390.
* 4-Hydroxy-2-oxohexanoic acid <=> Pyruvate + Propanal. Propanal + Pyruvate <=> 4-Hydroxy-2-oxohexanoic acid (R05298, EC 4.1.3.43). Catalysed by 4-hydroxy-2-oxovalerate/4-hydroxy-2-oxohexanoate aldolase: dmpG.
* Propanal <=> Propanoyl-CoA. Propanal + NAD+ + CoA <=> Propanoyl-CoA + NADH + H+ (R09097, EC 1.2.1.87). Catalysed by acetaldehyde/propanal dehydrogenase: G8D99_13405.
* 3-Oxo-OPC8-CoA <=> OPC6-CoA. OPC6-CoA + Acetyl-CoA <=> CoA + 3-Oxo-OPC8-CoA (R07891, EC 2.3.1.16). Catalysed by acetyl-CoA acyltransferase: fadA.
* 3-Oxo-OPC6-CoA <=> OPC4-CoA. OPC4-CoA + Acetyl-CoA <=> CoA + 3-Oxo-OPC6-CoA (R07895, EC 2.3.1.16). Catalysed by acetyl-CoA acyltransferase: fadA.
* 3-Oxo-OPC4-CoA <=> (+)-7-Isojasmonic acid CoA. (+)-7-Isojasmonic acid CoA + Acetyl-CoA <=> CoA + 3-Oxo-OPC4-CoA (R07899, EC 2.3.1.16). Catalysed by acetyl-CoA acyltransferase: fadA.
* (R)-3-Hydroxybutanoyl-CoA <=> Crotonoyl-CoA. (R)-3-Hydroxybutanoyl-CoA <=> Crotonoyl-CoA + H2O (R03027, EC 4.2.1.55). Catalysed by 3-hydroxybutyryl-CoA dehydratase: G8D99_13300.
* 2-Oxoglutarate <=> L-Glutamate. L-Glutamate + NADP+ + H2O <=> 2-Oxoglutarate + Ammonia + NADPH + H+ (R00248, EC 1.4.1.13, 1.4.1.4). Catalysed by glutamate dehydrogenase (NADP+): gdhA (G8D99_10945); glutamate synthase (NADPH) large chain: gltB (G8D99_01360); glutamate synthase (NADPH) small chain: G8D99_01365.
* D-Erythrose 4-phosphate + Glycerone phosphate <=> Sedoheptulose 1,7-bisphosphate. Sedoheptulose 1,7-bisphosphate <=> Glycerone phosphate + D-Erythrose 4-phosphate (R01829, EC 4.1.2.13). Catalysed by fructose-bisphosphate aldolase, class II: G8D99_09145.
* 5'-Methylthioadenosine <=> 5-Methylthio-D-ribose. 5'-Methylthioadenosine + H2O <=> Adenine + 5-Methylthio-D-ribose (R01401, EC 3.2.2.9). Catalysed by adenosylhomocysteine nucleosidase: G8D99_00250.
* 5'-Methylthioadenosine <=> S-Methyl-5-thio-D-ribose 1-phosphate. 5'-Methylthioadenosine + Orthophosphate <=> Adenine + S-Methyl-5-thio-D-ribose 1-phosphate (R01402, EC 2.4.2.28). Catalysed by purine-nucleoside/S-methyl-5'-thioadenosine phosphorylase / adenosine deaminase: pgeF.
* 4-Methylthio-2-oxobutanoic acid <=> L-Methionine. 4-Methylthio-2-oxobutanoic acid + L-Glutamate <=> L-Methionine + 2-Oxoglutarate (R07396, EC 2.6.1.57). Catalysed by aromatic-amino-acid transaminase: G8D99_07690.
* CTP + D-Ribitol 5-phosphate <=> CDP-ribitol. CTP + D-Ribitol 5-phosphate <=> Diphosphate + CDP-ribitol (R02921, EC 2.7.7.40). Catalysed by ribitol-5-phosphate 2-dehydrogenase (NADP+) / D-ribitol-5-phosphate cytidylyltransferase: G8D99_14930.
* Glutarate <=> Glutaryl-CoA. Glutarate + Succinyl-CoA <=> Glutaryl-CoA + Succinate (R13035, EC 2.8.3.-). Catalysed by glutaryl-CoA transferase: G8D99_08505.
* Glutaryl-CoA <=> Crotonoyl-CoA. Glutaryl-CoA + Electron-transferring flavoprotein <=> Crotonoyl-CoA + Reduced electron-transferring flavoprotein + CO2 (R02488, EC 1.3.8.6). Catalysed by glutaryl-CoA dehydrogenase: G8D99_08410.
* 2-Phosphoglycolate <=> Glycolate. 2-Phosphoglycolate + H2O <=> Glycolate + Orthophosphate (R01334, EC 3.1.3.18). Catalysed by phosphoglycolate phosphatase: G8D99_11970, G8D99_13415, gph (G8D99_14230).
* Hydroxypyruvate <=> D-Glycerate. D-Glycerate + NADP+ <=> Hydroxypyruvate + NADPH + H+ (R01392, EC 1.1.1.79, 1.1.1.81). Catalysed by glyoxylate/hydroxypyruvate/2-ketogluconate reductase: G8D99_05440.
* Glycine <=> Ammonia. Glycine + Tetrahydrofolate + NAD+ <=> 5,10-Methylenetetrahydrofolate + Ammonia + CO2 + NADH + H+ (R01221, EC 1.4.1.27). Catalysed by dihydrolipoyl dehydrogenase: G8D99_02230, lpdA; glycine cleavage system H protein: gcvH (G8D99_07715).
* Uridine <=> alpha-D-Ribose 1-phosphate. Uridine + Orthophosphate <=> Uracil + alpha-D-Ribose 1-phosphate (R01876, EC 2.4.2.2). Catalysed by purine/pyrimidine-nucleoside phosphorylase: G8D99_13960.
* Demethylmenaquinol <=> Menaquinol. Demethylmenaquinol + S-Adenosyl-L-methionine <=> Menaquinol + S-Adenosyl-L-homocysteine (R09736, EC 2.1.1.163). Catalysed by demethylmenaquinone methyltransferase / 2-methoxy-6-polyprenyl-1,4-benzoquinol methylase: ubiE.
* UDP-glucose <=> UDP-glucuronate. UDP-glucose + H2O + 2 NAD+ <=> UDP-glucuronate + 2 NADH + 2 H+ (R00286, EC 1.1.1.22). Catalysed by UDPglucose 6-dehydrogenase: G8D99_14990.
* 5-Carboxy-2-pentenoyl-CoA <=> (3S)-3-Hydroxyadipyl-CoA. 5-Carboxy-2-pentenoyl-CoA + H2O <=> (3S)-3-Hydroxyadipyl-CoA (R06942, EC 4.2.1.17). Catalysed by enoyl-CoA hydratase: G8D99_06565, G8D99_08195, G8D99_08520; 3-hydroxyacyl-CoA dehydrogenase / enoyl-CoA hydratase / 3-hydroxybutyryl-CoA epimerase: G8D99_12335; 3-hydroxyacyl-CoA dehydrogenase / enoyl-CoA hydratase / 3-hydroxybutyryl-CoA epimerase / enoyl-CoA isomerase: fadB.
* (3S)-3-Hydroxyadipyl-CoA <=> 3-Oxoadipyl-CoA. (3S)-3-Hydroxyadipyl-CoA + NAD+ <=> 3-Oxoadipyl-CoA + NADH + H+ (R06941, EC 1.1.1.157, 1.1.1.35). Catalysed by 3-hydroxybutyryl-CoA dehydrogenase: G8D99_08190, G8D99_08515; 3-hydroxyacyl-CoA dehydrogenase / enoyl-CoA hydratase / 3-hydroxybutyryl-CoA epimerase: G8D99_12335; 3-hydroxyacyl-CoA dehydrogenase / enoyl-CoA hydratase / 3-hydroxybutyryl-CoA epimerase / enoyl-CoA isomerase: fadB.
* 3-Oxoadipyl-CoA <=> Succinyl-CoA. Succinyl-CoA + Acetyl-CoA <=> CoA + 3-Oxoadipyl-CoA (R00829, EC 2.3.1.16). Catalysed by acetyl-CoA acyltransferase: fadA.
* Coproporphyrin III <=> Fe-coproporphyrin III. Fe-coproporphyrin III + 2 H+ <=> Coproporphyrin III + Fe2+ (R11329, EC 4.99.1.9). Catalysed by protoporphyrin/coproporphyrin ferrochelatase: hemH.
* D-Mannose 6-phosphate <=> D-Mannose 1-phosphate (R01818, EC 5.4.2.8). Catalysed by phosphomannomutase: G8D99_14975; phosphomannomutase / phosphoglucomutase: G8D99_11830.
* Oxaloacetate <=> L-Aspartate. L-Aspartate + 2-Oxoglutarate <=> Oxaloacetate + L-Glutamate (R00355, EC 2.6.1.1). Catalysed by aspartate aminotransferase: G8D99_09965.
* Pyruvate <=> L-Alanine. L-Alanine + 2-Oxoglutarate <=> Pyruvate + L-Glutamate (R00258, EC 2.6.1.2). Catalysed by alanine-synthesizing transaminase: G8D99_09415.
* Anthraniloyl-CoA <=> 2-Methylquinolin-4-ol. Anthraniloyl-CoA + 2 Malonyl-CoA <=> 2-Methylquinolin-4-ol + 3 CO2 + 3 CoA (R12049, EC 2.3.1.-). Catalysed by acyl carrier protein: acpP (G8D99_03155).
* Indoleglycerol phosphate <=> Indole. Indoleglycerol phosphate <=> Indole + D-Glyceraldehyde 3-phosphate (R02340, EC 4.2.1.20). Catalysed by tryptophan synthase alpha chain: G8D99_12280; tryptophan synthase beta chain: trpB.
* Acetate <=> Acetyl-CoA. ATP + Acetate + CoA <=> AMP + Diphosphate + Acetyl-CoA (R00235, EC 6.2.1.1). Catalysed by acetyl-CoA synthetase: acs (G8D99_00890), G8D99_06555.
* 5,10-Methylenetetrahydrofolate <=> 5-Methyltetrahydrofolate. 5-Methyltetrahydrofolate + NAD+ <=> 5,10-Methylenetetrahydrofolate + NADH + H+ (R07168, EC 1.5.1.54). Catalysed by methylenetetrahydrofolate reductase (NADH): metF (G8D99_04710), G8D99_10895.
* Thiamin monophosphate <=> Thiamine. Thiamin monophosphate + H2O <=> Thiamine + Orthophosphate (R02135, EC 3.1.3.100). Catalysed by ribosome biogenesis GTPase / thiamine phosphate phosphatase: rsgA (G8D99_02340).
* 2-trans,6-trans-Farnesal <=> Farnesoic acid. 2-trans,6-trans-Farnesal + NAD+ + H2O <=> Farnesoic acid + NADH + H+ (R08146, EC 1.2.1.3). Catalysed by aldehyde dehydrogenase (NAD+): G8D99_09370.
* L-Threonine <=> 2-Oxobutanoate. L-Threonine <=> 2-Oxobutanoate + Ammonia (R00996, EC 4.3.1.19). Catalysed by threonine dehydratase: ilvA (G8D99_06955).
* S-Adenosyl-L-homocysteine <=> S-Ribosyl-L-homocysteine. S-Adenosyl-L-homocysteine + H2O <=> S-Ribosyl-L-homocysteine + Adenine (R00194, EC 3.2.2.9). Catalysed by adenosylhomocysteine nucleosidase: G8D99_00250.
* 7,8-Dihydroneopterin 3'-triphosphate <=> 6-Pyruvoyltetrahydropterin. 7,8-Dihydroneopterin 3'-triphosphate <=> 6-Pyruvoyltetrahydropterin + Triphosphate (R04286, EC 4.2.3.12). Catalysed by 6-pyruvoyltetrahydropterin/6-carboxytetrahydropterin synthase: G8D99_06060.
* Ammonia <=> L-Glutamine. ATP + L-Glutamate + Ammonia <=> ADP + Orthophosphate + L-Glutamine (R00253, EC 6.3.1.2). Catalysed by glutamine synthetase: glnA (G8D99_04400).
* (2R)-3-Sulfolactate <=> 3-Sulfopyruvate. (2R)-3-Sulfolactate + NAD+ <=> 3-Sulfopyruvate + NADH + H+ (R07136, EC 1.1.1.37). Catalysed by malate dehydrogenase: G8D99_02165.
* L-Aspartate 4-semialdehyde <=> L-2,4-Diaminobutanoate. L-Glutamate + L-Aspartate 4-semialdehyde <=> 2-Oxoglutarate + L-2,4-Diaminobutanoate (R06977, EC 2.6.1.76). Catalysed by diaminobutyrate-2-oxoglutarate transaminase: G8D99_10215.
* Propanoyl-CoA <=> Propenoyl-CoA. Electron-transferring flavoprotein + Propanoyl-CoA <=> Reduced electron-transferring flavoprotein + Propenoyl-CoA (R04432, EC 1.3.8.1). Catalysed by butyryl-CoA dehydrogenase: G8D99_06560.
* 3-Oxopropanoate <=> Acetyl-CoA. 3-Oxopropanoate + CoA + NAD+ <=> Acetyl-CoA + CO2 + NADH + H+ (R00705, EC 1.2.1.18, 1.2.1.27). Catalysed by malonate-semialdehyde dehydrogenase (acetylating) / methylmalonate-semialdehyde dehydrogenase: G8D99_06545.
* 3-Oxopropanoate <=> Acetyl-CoA. 3-Oxopropanoate + CoA + NADP+ <=> Acetyl-CoA + CO2 + NADPH + H+ (R00706, EC 1.2.1.18). Catalysed by malonate-semialdehyde dehydrogenase (acetylating) / methylmalonate-semialdehyde dehydrogenase: G8D99_06545.
* 5-Carboxymethyl-2-hydroxymuconate <=> 5-Carboxy-2-oxohept-3-enedioate (R04379, EC 5.3.3.10). Catalysed by 5-carboxymethyl-2-hydroxymuconate isomerase: G8D99_06730.
* Uracil <=> (Z)-3-Ureidoacrylate peracid. Uracil + Reduced FMN + Oxygen <=> (Z)-3-Ureidoacrylate peracid + FMN (R09936, EC 1.14.99.46). Catalysed by flavin reductase: G8D99_10870.
* L-Serine <=> Pyruvate. L-Serine <=> Pyruvate + Ammonia (R00220, EC 4.3.1.19). Catalysed by threonine dehydratase: ilvA.
* 3-Aminopropanal <=> beta-Alanine. 3-Aminopropanal + NAD+ + H2O <=> beta-Alanine + NADH + H+ (R00904, EC 1.2.1.3). Catalysed by aldehyde dehydrogenase (NAD+): G8D99_09370.
* 1D-myo-Inositol 3-phosphate <=> myo-Inositol. 1D-myo-Inositol 3-phosphate + H2O <=> myo-Inositol + Orthophosphate (R01187, EC 3.1.3.25). Catalysed by myo-inositol-1(or 4)-monophosphatase: G8D99_01745.
* N4-Acetylaminobutanal <=> 4-Acetamidobutanoate. N4-Acetylaminobutanal + NAD+ + H2O <=> 4-Acetamidobutanoate + NADH + H+ (R05050, EC 1.2.1.3). Catalysed by aldehyde dehydrogenase (NAD+): G8D99_09370.
* gamma-L-Glutamylputrescine <=> gamma-Glutamyl-gamma-aminobutyraldehyde. gamma-L-Glutamylputrescine + H2O + Oxygen <=> gamma-Glutamyl-gamma-aminobutyraldehyde + Ammonia + Hydrogen peroxide (R07415, EC 1.4.3.-). Catalysed by gamma-glutamylputrescine oxidase: G8D99_01115.
* (S)-Malate <=> Pyruvate + CO2. (S)-Malate + NADP+ <=> Pyruvate + CO2 + NADPH + H+ (R00216, EC 1.1.1.40). Catalysed by malate dehydrogenase (oxaloacetate-decarboxylating)(NADP+): G8D99_04695.
* Dihydrolipoylprotein <=> Lipoylprotein. Dihydrolipoylprotein + NAD+ <=> Lipoylprotein + NADH + H+ (R03815, EC 1.8.1.4). Catalysed by dihydrolipoyl dehydrogenase: G8D99_02230, lpdA.
* sn-Glycerol 3-phosphate <=> 1-Acyl-sn-glycerol 3-phosphate. sn-Glycerol 3-phosphate + Acyl-CoA <=> 1-Acyl-sn-glycerol 3-phosphate + CoA (R00851, EC 2.3.1.15). Catalysed by glycerol-3-phosphate O-acyltransferase: plsB (G8D99_01805), plsB (G8D99_08680).
* 1,2-Diacyl-sn-glycerol <=> Triacylglycerol. Triacylglycerol + CoA <=> 1,2-Diacyl-sn-glycerol + Acyl-CoA (R02251, EC 2.3.1.20). Catalysed by wax synthase / diacylglycerol O-acyltransferase: G8D99_03885.
* 2,5-Dioxopentanoate <=> 2-Oxoglutarate. 2,5-Dioxopentanoate + NADP+ + H2O <=> 2-Oxoglutarate + NADPH + H+ (R00264, EC 1.2.1.26, 1.2.1.3). Catalysed by aldehyde dehydrogenase (NAD+): G8D99_09370; 2,5-dioxopentanoate dehydrogenase: G8D99_08125.
* (S)-1-Pyrroline-5-carboxylate <=> L-Proline. L-Proline + NAD+ <=> (S)-1-Pyrroline-5-carboxylate + NADH + H+ (R01248, EC 1.5.1.2). Catalysed by pyrroline-5-carboxylate reductase: G8D99_12585.
* L-Arogenate <=> L-Phenylalanine. L-Arogenate <=> L-Phenylalanine + H2O + CO2 (R00691, EC 4.2.1.51). Catalysed by chorismate mutase / prephenate dehydratase: pheA.
* GDP-4-amino-4,6-dideoxy-alpha-D-mannose <=> GDP-4-acetamido-4,6-dideoxy-alpha-D-mannose. Acetyl-CoA + GDP-4-amino-4,6-dideoxy-alpha-D-mannose <=> CoA + GDP-4-acetamido-4,6-dideoxy-alpha-D-mannose (R10514, EC 2.3.1.227). Catalysed by GDP-perosamine N-acetyltransferase: G8D99_15065.
* D-Glucose 1-phosphate <=> D-Glucose 6-phosphate (R08639, EC 5.4.2.2). Catalysed by phosphomannomutase / phosphoglucomutase: G8D99_11830.
* Hexadecanoic acid <=> Palmitoyl-CoA. ATP + Hexadecanoic acid + CoA <=> AMP + Palmitoyl-CoA + Diphosphate (R01280, EC 6.2.1.3). Catalysed by long-chain-fatty-acid---CoA ligase: G8D99_08170, G8D99_10245, G8D99_14530.
* Ubiquinone + NADH + H+ => Ubiquinol + NAD+. Ubiquinone + NADH + H+ + 4 H+ <=> Ubiquinol + NAD+ + 4 H+ (R11945, EC 7.1.1.2). Catalysed by NADH-quinone oxidoreductase subunit A: ndhC (G8D99_03320); NADH-quinone oxidoreductase subunit E: nuoE (G8D99_03335); NADH-quinone oxidoreductase subunit F: nuoF (G8D99_03340); NADH-quinone oxidoreductase subunit G: nuoG (G8D99_03345); NADH-quinone oxidoreductase subunit H: nuoH (G8D99_03350); NADH-quinone oxidoreductase subunit I: nuoI (G8D99_03355); NADH-quinone oxidoreductase subunit J: nuoJ (G8D99_03360); NADH-quinone oxidoreductase subunit K: nuoK (G8D99_03365); NADH-quinone oxidoreductase subunit L: nuoL (G8D99_03370); NADH-quinone oxidoreductase subunit M: nuoM (G8D99_03375); NADH-quinone oxidoreductase subunit N: nuoN (G8D99_03380); NADH-quinone oxidoreductase subunit C/D: nuoC (G8D99_03330).
* D-Ribose 5-phosphate <=> 5-Phospho-alpha-D-ribose 1-diphosphate. ATP + D-Ribose 5-phosphate <=> AMP + 5-Phospho-alpha-D-ribose 1-diphosphate (R01049, EC 2.7.6.1). Catalysed by ribose-phosphate pyrophosphokinase: G8D99_11220.
* 2-Oxoadipate <=> Glutaryl-CoA. 2-Oxoadipate + CoA + NAD+ <=> Glutaryl-CoA + CO2 + NADH + H+ (R01933, EC 1.2.1.-). Catalysed by dihydrolipoyl dehydrogenase: G8D99_02230, lpdA; 2-oxoglutarate dehydrogenase E2 component (dihydrolipoamide succinyltransferase): odhB.
* Cadaverine <=> N-Hydroxycadaverine. Cadaverine + FADH2 + Oxygen <=> N-Hydroxycadaverine + FAD + H2O (R13598, EC 1.14.13.-). Catalysed by putrescine/cadaverine/1,3-diaminopropane N-hydroxylase: G8D99_09005.
* Malonyl-[acyl-carrier protein] + Hexadecanoyl-[acp] <=> 3-Oxostearoyl-[acp]. Hexadecanoyl-[acp] + Malonyl-[acyl-carrier protein] <=> 3-Oxostearoyl-[acp] + Acyl-carrier protein + CO2 (R07762, EC 2.3.1.41). Catalysed by 3-oxoacyl-[acyl-carrier-protein] synthase I: G8D99_11950.
* 3-Oxostearoyl-[acp] <=> (3R)-3-Hydroxyoctadecanoyl-[acyl-carrier protein]. 3-Oxostearoyl-[acp] + NADPH + H+ <=> (3R)-3-Hydroxyoctadecanoyl-[acyl-carrier protein] + NADP+ (R07763, EC 1.1.1.100). Catalysed by 3-oxoacyl-[acyl-carrier protein] reductase: fabG, G8D99_09290.
* (3R)-3-Hydroxyoctadecanoyl-[acyl-carrier protein] <=> (2E)-Octadecenoyl-[acp]. (3R)-3-Hydroxyoctadecanoyl-[acyl-carrier protein] <=> (2E)-Octadecenoyl-[acp] + H2O (R07764, EC 2.3.1.-, 4.2.1.-). Catalysed by 3-hydroxyacyl-[acyl-carrier-protein] dehydratase: fabZ.
* (2E)-Octadecenoyl-[acp] <=> Octadecanoyl-[acyl-carrier protein]. (2E)-Octadecenoyl-[acp] + NADH + H+ <=> Octadecanoyl-[acyl-carrier protein] + NAD+ (R07765, EC 1.3.1.9). Catalysed by enoyl-[acyl-carrier protein] reductase I: G8D99_02360.
* Retinol <=> Retinal. Retinol + NAD+ <=> Retinal + NADH + H+ (R02124, EC 1.1.1.1). Catalysed by S-(hydroxymethyl)glutathione dehydrogenase / alcohol dehydrogenase: G8D99_07685.
* CoA <=> Acyl-carrier protein. CoA + Apo-[acyl-carrier protein] <=> Adenosine 3',5'-bisphosphate + Acyl-carrier protein (R01625, EC 2.7.8.-). Catalysed by 4'-phosphopantetheinyl transferase: G8D99_02530.
* Pantetheine 4'-phosphate <=> Dephospho-CoA. Dephospho-CoA + H2O <=> Pantetheine 4'-phosphate + AMP (R03036, EC 3.6.1.9). Catalysed by nucleoside triphosphate diphosphatase: mazG (G8D99_12745).
* Acetoacetyl-CoA <=> Acetoacetate. Succinyl-CoA + Acetoacetate <=> Succinate + Acetoacetyl-CoA (R00410, EC 2.8.3.5). Catalysed by 3-oxoacid CoA-transferase subunit A: G8D99_08725; 3-oxoacid CoA-transferase subunit B: G8D99_08730.
* Acetoacetyl-CoA <=> (S)-3-Hydroxybutanoyl-CoA. (S)-3-Hydroxybutanoyl-CoA + NADP+ <=> Acetoacetyl-CoA + NADPH + H+ (R01976, EC 1.1.1.157). Catalysed by 3-hydroxybutyryl-CoA dehydrogenase: G8D99_08190, G8D99_08515.
* (S)-3-Hydroxybutanoyl-CoA <=> (R)-3-Hydroxybutanoyl-CoA (R03276, EC 5.1.2.3). Catalysed by 3-hydroxyacyl-CoA dehydrogenase / enoyl-CoA hydratase / 3-hydroxybutyryl-CoA epimerase: G8D99_12335; 3-hydroxyacyl-CoA dehydrogenase / enoyl-CoA hydratase / 3-hydroxybutyryl-CoA epimerase / enoyl-CoA isomerase: fadB.
* Propanoyl-CoA <=> Propanoyl phosphate. Propanoyl-CoA + Orthophosphate <=> Propanoyl phosphate + CoA (R00921, EC 2.3.1.8). Catalysed by phosphate acetyltransferase: pta.
* Propanoyl-CoA <=> 2-Methylacetoacetyl-CoA. Propanoyl-CoA + Acetyl-CoA <=> CoA + 2-Methylacetoacetyl-CoA (R00927, EC 2.3.1.16). Catalysed by acetyl-CoA acyltransferase: fadA.
* Fumarate <=> L-Aspartate. L-Aspartate <=> Fumarate + Ammonia (R00490, EC 4.3.1.1). Catalysed by aspartate ammonia-lyase: G8D99_06775.
* L-Glutamate <=> L-Glutamine. L-Glutamine + H2O <=> L-Glutamate + Ammonia (R00256, EC 3.5.1.38, 6.3.5.5). Catalysed by carbamoyl-phosphate synthase large subunit: carB; carbamoyl-phosphate synthase small subunit: carA; glutamin-(asparagin-)ase: G8D99_09425.
* L-Glutamate <=> D-Glutamate (R00260, EC 5.1.1.3). Catalysed by glutamate racemase: murI (G8D99_01630).
* 2-Oxoglutarate <=> L-Glutamate. 2 L-Glutamate + NADP+ <=> L-Glutamine + 2-Oxoglutarate + NADPH + H+ (R00114, EC 1.4.1.13). Catalysed by glutamate synthase (NADPH) large chain: gltB; glutamate synthase (NADPH) small chain: G8D99_01365.
* L-Glutamate <=> (S)-1-Pyrroline-5-carboxylate. (S)-1-Pyrroline-5-carboxylate + NAD+ + 2 H2O <=> L-Glutamate + NADH + H+ (R00707, EC 1.2.1.88). Catalysed by RHH-type transcriptional regulator, proline utilization regulon repressor / proline dehydrogenase / delta 1-pyrroline-5-carboxylate dehydrogenase: putA.
* Glyoxylate <=> Glycolate. Glycolate + NADP+ <=> Glyoxylate + NADPH + H+ (R00465, EC 1.1.1.79). Catalysed by glyoxylate/hydroxypyruvate/2-ketogluconate reductase: G8D99_05440.
* (4R)-4-Hydroxy-2-oxoglutarate <=> L-erythro-4-Hydroxyglutamate. L-erythro-4-Hydroxyglutamate + 2-Oxoglutarate <=> (4R)-4-Hydroxy-2-oxoglutarate + L-Glutamate (R05052, EC 2.6.1.1). Catalysed by aspartate aminotransferase: G8D99_09965.
* L-erythro-4-Hydroxyglutamate <=> L-1-Pyrroline-3-hydroxy-5-carboxylate. L-1-Pyrroline-3-hydroxy-5-carboxylate + NAD+ + 2 H2O <=> L-erythro-4-Hydroxyglutamate + NADH + H+ (R04444, EC 1.2.1.88). Catalysed by RHH-type transcriptional regulator, proline utilization regulon repressor / proline dehydrogenase / delta 1-pyrroline-5-carboxylate dehydrogenase: putA.
* L-erythro-4-Hydroxyglutamate <=> L-1-Pyrroline-3-hydroxy-5-carboxylate. L-1-Pyrroline-3-hydroxy-5-carboxylate + NADP+ + 2 H2O <=> L-erythro-4-Hydroxyglutamate + NADPH + H+ (R04445, EC 1.2.1.88). Catalysed by RHH-type transcriptional regulator, proline utilization regulon repressor / proline dehydrogenase / delta 1-pyrroline-5-carboxylate dehydrogenase: putA.
* L-erythro-4-Hydroxyglutamate <=> L-4-Hydroxyglutamate semialdehyde. L-erythro-4-Hydroxyglutamate + NADH + H+ <=> L-4-Hydroxyglutamate semialdehyde + NAD+ + H2O (R05051, EC 1.2.1.88). Catalysed by RHH-type transcriptional regulator, proline utilization regulon repressor / proline dehydrogenase / delta 1-pyrroline-5-carboxylate dehydrogenase: putA.
* Hydroxypyruvate <=> 2-Hydroxy-3-oxopropanoate (R01394, EC 5.3.1.22). Catalysed by hydroxypyruvate isomerase: G8D99_12790.
* Pyruvate <=> (S)-Lactate. (S)-Lactate + 2 Ferricytochrome c <=> Pyruvate + 2 Ferrocytochrome c + 2 H+ (R00196, EC 1.1.2.3). Catalysed by L-lactate dehydrogenase (cytochrome): lldD (G8D99_04635).
* Acetate <=> Acetyl adenylate. ATP + Acetate <=> Diphosphate + Acetyl adenylate (R00316, EC 6.2.1.1). Catalysed by acetyl-CoA synthetase: acs, G8D99_06555.
* Acetyl adenylate <=> Acetyl-CoA. Acetyl adenylate + CoA <=> AMP + Acetyl-CoA (R00236, EC 6.2.1.1). Catalysed by acetyl-CoA synthetase: acs, G8D99_06555.
* Acetaldehyde <=> Acetate. Acetaldehyde + NAD+ + H2O <=> Acetate + NADH + H+ (R00710, EC 1.2.1.3). Catalysed by aldehyde dehydrogenase (NAD+): G8D99_09370.
* Acetaldehyde <=> Acetate. Acetaldehyde + NADP+ + H2O <=> Acetate + NADPH + H+ (R00711, EC 1.2.1.-). Catalysed by aldehyde dehydrogenase: G8D99_06700.
* Acetyl phosphate <=> Acetate. Acetyl phosphate + H2O <=> Acetate + Orthophosphate (R00317, EC 3.6.1.7). Catalysed by acylphosphatase: G8D99_06600.
